Cysteine and methionine metabolism in Flavonifractor sp. An10 (metagenomic species pangenome msp_0276)
Subsystem of Gut microbiome atlas model msp_0276, a genome-scale metabolic model of Flavonifractor sp. An10 (metagenomic species pangenome msp_0276). It holds 31 reactions.
The model file names no subsystems; reactions are grouped by the subsystem or pathway that their identifiers have in BiGG, VMH, KEGG or MetaCyc, so a group may be only a fragment of its pathway.

1. serine O-acetyltransferase (rxn00423), EC 2.3.1.30
   Acetyl-CoA + L-Serine => CoA + O-Acetyl-L-serine  (cytosol)

2. O3-Acetyl-L-serine acetate-lyase (adding hydrogen sulfide) (rxn00649), EC 2.5.1.47, 2.5.1.65, 4.2.99.8
   H2S + O-Acetyl-L-serine => Acetate + H+ + L-Cysteine  (cytosol)

3. O-Acetyl-L-homoserine succinate-lyase (adding cysteine) (rxn02302), EC 2.5.1.49, 4.2.99.9
   L-Cysteine + O-Acetyl-L-homoserine <=> Acetate + Cystathionine  (cytosol)

4. L-Cysteine L-homocysteine-lyase (deaminating) (rxn00566), EC 4.1.99.1, 4.4.1.1, 4.4.1.8
   H2O + L-Cysteine => NH3 + Pyruvate + H2S  (cytosol)

5. L-Cystine Lysteine-lyase (deaminating) (rxn01735), EC 4.4.1.1, 4.4.1.8
   H2O + L-Cystine <=> NH3 + Pyruvate + Thiocysteine  (cytosol)

6. O-Acetyl-L-homoserine acetate-lyase (adding methanethiol) (rxn00952), EC 2.5.1.49, 4.2.99.8, 4.2.99.10
   H2S + O-Acetyl-L-homoserine => Acetate + H+ + Homocysteine  (cytosol)

7. S-Adenosyl-L-homocysteine hydrolase (rxn00141), EC 3.3.1.1
   Adenosine + Homocysteine => H2O + S-Adenosyl-homocysteine  (cytosol)

8. S-Adenosyl-L-homocysteine homocysteinylribohydrolase (rxn00143), EC 3.2.2.9
   H2O + S-Adenosyl-homocysteine <=> Adenine + S-Ribosylhomocysteine  (cytosol)

9. 5'-Methylthioadenosine:orthophosphate (rxn01022), EC 2.4.2.28
   Phosphate + H+ + 5-Methylthioadenosine <=> Adenine + methylthioribose-1-phosphate  (cytosol)

10. 5-Methylthio-5-deoxy-D-ribose-1-phosphate ketol-isomerase (rxn03057), EC 5.3.1.23
   methylthioribose-1-phosphate <=> methylthioribulose-1-phosphate  (cytosol)

11. S-Methyl-5-thio-D-ribulose-1-phosphate hydro-lyase (rxn05104), EC 4.2.1.109
   methylthioribulose-1-phosphate => H2O + 2,3-diketo5-methylthio-1-phosphopentane  (cytosol)

12. S-Adenosyl-L-methionine:L-homocysteine S-methyltransferase (rxn00452), EC 2.1.1.10
   S-Adenosyl-L-methionine + Homocysteine => S-Adenosyl-homocysteine + L-Methionine + H+  (cytosol)

13. ATP:L-methione S-adenosyltransferase (rxn00126), EC 2.5.1.6
   H2O + ATP + L-Methionine <=> Phosphate + PPi + S-Adenosyl-L-methionine  (cytosol)

14. S-Adenosyl-L-methionine carboxy-lyase (rxn00127), EC 4.1.1.50
   S-Adenosyl-L-methionine + H+ => CO2 + S-Adenosylmethioninamine  (cytosol)

15. S-Adenosylmethioninamine:putrescine 3-aminopropyltransferase (rxn01406), EC 2.5.1.16
   Putrescine + S-Adenosylmethioninamine => H+ + 5-Methylthioadenosine + Spermidine  (cytosol)

16. S-Adenosyl-L-methionine:DNA (cytosine-5-)-methyltransferase (rxn06799), EC 2.1.1.37
   S-Adenosyl-L-methionine + DNA cytosine => S-Adenosyl-homocysteine + H+ + DNA 5-methylcytosine  (cytosol)

17. 2-keto-4-methylthiobutyrate transamination (rxn05108), EC 2.6.1.5, 2.6.1.57
   L-Glutamate + 4-methylthio 2-oxobutyrate <=> 2-Oxoglutarate + L-Methionine  (cytosol)

18. L-Cysteine:2-oxoglutarate aminotransferase (rxn00647), EC 2.6.1.3, 2.6.1.1
   2-Oxoglutarate + L-Cysteine <=> L-Glutamate + Mercaptopyruvate  (cytosol)

19. L-Cysteate:2-oxoglutarate aminotransferase (rxn01757), EC 2.6.1.1
   2-Oxoglutarate + L-Cysteate <=> L-Glutamate + 3-Sulfopyruvate  (cytosol)

20. 3-Sulfino-L-alanine:2-oxoglutarate aminotransferase (rxn01906), EC 2.6.1.1
   L-Glutamate + 3-Sulfinopyruvate => 2-Oxoglutarate + 3-Sulfinoalanine  (cytosol)

21. 3-Mercaptolactate:NAD+ oxidoreductase (rxn02228), EC 1.1.1.27
   NADH + H+ + Mercaptopyruvate => NAD + 3-Mercaptolactate  (cytosol)

22. 3-Mercaptopyruvate:cyanide sulfurtransferase (rxn02229), EC 2.8.1.2
   Sulfite + Mercaptopyruvate => Pyruvate + H+ + H2S2O3  (cytosol)

23. O-Acetyl-L-homoserine acetate-lyase (adding methanethiol) (rxn06078), EC 2.5.1.49
   H2S2O3 + O-Acetyl-L-homoserine + trdrd => Acetate + Sulfite + Homocysteine + trdox  (cytosol)

24. 5-Methyltetrahydrofolate:L-homocysteine S-methyltransferase (rxn00693), EC 2.1.1.13, 2.1.1.14
   5-Methyltetrahydrofolate + Homocysteine => L-Methionine + Tetrahydrofolate  (cytosol)

25. O-Succinyl-L-homoserine succinate-lyase (adding cysteine) (rxn05957), EC 2.5.1.48, 4.2.99.9, 2.5.1.-
   H2S + O-Succinyl-L-homoserine => Succinate + H+ + Homocysteine  (cytosol)

26. L-Cysteine:oxygen oxidoreductase (rxn00645), EC 1.13.11.20
   O2 + L-Cysteine => H+ + 3-Sulfinoalanine  (cytosol)

27. L-Serine hydro-lyase (deaminating) (rxn00426), EC 4.3.1.17
   L-Serine <=> H2O + Dehydroalanine  (cytosol)

28. Acetyl-CoA:L-homoserine O-acetyltransferase (rxn01303), EC 2.3.1.31
   Acetyl-CoA + L-Homoserine => CoA + O-Acetyl-L-homoserine  (cytosol)

29. Succinyl-CoA:L-homoserine O-succinyltransferase (rxn01304), EC 2.3.1.46
   Succinyl-CoA + L-Homoserine => CoA + O-Succinyl-L-homoserine  (cytosol)

30. O-Succinyl-L-homoserine succinate-lyase (adding cysteine) (rxn00740), EC 2.5.1.48, 4.2.99.9
   H2O + O-Succinyl-L-homoserine => NH3 + Succinate + H+ + 2-Oxobutyrate  (cytosol)

31. L-cysteate bisulfite-lyase (deaminating) (rxn07450), EC 4.4.1.25
   H2O + L-Cysteate => NH3 + Pyruvate + Sulfite  (cytosol)